GCA_013304445.1 (dienerlab/2026_strain_course): Reactions with no subsystem (part 3 of 3)
Organism: an organism or community that the file does not name
375 reactions and 87 genes.

235. Methanol diffusion (rxn10570_c0)
   Methanol [extracellular space] <-> Methanol [cytosol]

236. methanol:NAD+ oxidoreductase (rxn00430_c0), EC 1.1.1.244
   NAD + Methanol <-> H+ + NADH + Formaldehyde  (cytosol)

237. formaldehyde transport via diffusion (extracellular to periplasm) (rxn08461_c0)
   Formaldehyde [cytosol] <-> Formaldehyde [extracellular space]

238. formaldehyde thf binding (rxn12217_c0)
   Tetrahydrofolate + Formaldehyde -> H2O + 5-10-Methylenetetrahydrofolate  (cytosol)

239. Formaldehyde:NAD+ oxidoreductase (rxn00429_c0), EC 1.2.1.46
   H2O + NAD + Formaldehyde -> 2 H+ + Formate + NADH  (cytosol)

240. formate transport in via proton symport (rxn05559_c0)
   H+ [extracellular space] + Formate [extracellular space] <-> H+ [cytosol] + Formate [cytosol]

241. S-(hydroxymethyl)glutathione synthase (rxn04791_c0), EC 4.4.1.22
   GSH + Formaldehyde <-> S-(Hydroxymethyl)glutathione  (cytosol)

242. Nitrogen exchange, diffusion (rxn10577_c0)
   N2 [extracellular space] <-> N2 [cytosol]

243. Ex16 (rxn31154_c0)
   hn [extracellular space] <-> hn [cytosol]

244. TrnRxn_cpd03662 (rxn39175_c0)
   n-Butanol [cytosol] <-> n-Butanol [extracellular space]

245. Acetone diffusion (rxn90022_c0)
   Acetone [cytosol] <-> Acetone [extracellular space]

246. rxn90023_c0
   1,3-Propanediol [cytosol] <-> 1,3-Propanediol [extracellular space]

247. skatole diffusion (rxn90147_c0)
   Skatole [extracellular space] <-> Skatole [cytosol]

248. ATP:dephospho-CoA 3'-phosphotransferase (rxn00100_c0), EC 2.7.1.24
   ATP + Dephospho-CoA -> H+ + ADP + CoA  (cytosol)

249. carbonate hydro-lyase (carbon-dioxide-forming) (rxn00102_c0), EC 4.2.1.1
   H+ + H2CO3 <-> H2O + CO2  (cytosol)

250. 4-methyl-2-oxopentanoate:NAD+ oxidoreductase (CoA-mehtylpropanoylating) (rxn01207_c0), EC 1.2.1.25
   NAD + CoA + 4MOP -> CO2 + NADH + Isovaleryl-CoA  (cytosol)

251. b-ketoacyl synthetase (Iso-C17:0) (rxn05275_c0)
   17 H+ + 12 NADPH + 6 Malonyl-CoA + Isovaleryl-CoA -> 5 H2O + 6 CO2 + 12 NADP + 7 CoA + fa11  (cytosol)

252. (S)-3-methyl-2-oxopentanoate:NAD+ 2-oxidoreductase (CoA-methylbutanoylating) (rxn02269_c0), EC 1.2.1.25
   NAD + CoA + 3MOP -> CO2 + NADH + 2-Methylbutyryl-CoA  (cytosol)

253. b-ketoacyl synthetase (Anteiso-C17:0) (rxn05276_c0)
   17 H+ + 12 NADPH + 6 Malonyl-CoA + 2-Methylbutyryl-CoA -> 5 H2O + 6 CO2 + 12 NADP + 7 CoA + fa12  (cytosol)

254. Riboflavin permease (rxn05224_c0)
   Riboflavin [extracellular space] <-> Riboflavin [cytosol]

255. ATP:riboflavin 5'-phosphotransferase (rxn00392_c0), EC 2.7.1.26
   ATP + Riboflavin -> H+ + ADP + FMN  (cytosol)

256. ATP:FMN adenylyltransferase (rxn00122_c0), EC 2.7.7.2
   ATP + FMN <-> PPi + FAD  (cytosol)

257. cob(II)yrinic acid-a,c-diamide:FMN oxidoreductase (rxn11650_c0), EC 2.5.1.17
   2 Cob(II)yrinate diamide + FMNH2 <-> 3 H+ + FMN + 2 Cob(I)yrinate diamide  (cytosol)

258. N-Acetyl-D-glucosamine transport via PEP:Pyr PTS (rxn05485_c0)
   Phosphoenolpyruvate [cytosol] + N-Acetyl-D-glucosamine [extracellular space] -> Pyruvate [cytosol] + N-Acetyl-D-glucosamine 6-phosphate [cytosol]

259. N-Acetyl-D-glucosamine 1-phosphate 1,6-phosphomutase (rxn01505_c0), EC 5.4.2.3
   N-Acetyl-D-glucosamine 6-phosphate <-> N-Acetyl-D-glucosamine1-phosphate  (cytosol)

260. UTP:N-acetyl-alpha-D-glucosamine-1-phosphate uridylyltransferase (rxn00293_c0), EC 2.7.7.23
   UTP + N-Acetyl-D-glucosamine1-phosphate <-> PPi + UDP-N-acetylglucosamine  (cytosol)

261. UDP-N-acetyl-D-glucosamine 2-epimerase (rxn00297_c0), EC 5.1.3.14
   UDP-N-acetylglucosamine <-> UDP-N-acetyl-D-mannosamine  (cytosol)

262. chorismate transport in/out via proton symport (rxn05519_c0)
   H+ [extracellular space] + Chorismate [extracellular space] <-> H+ [cytosol] + Chorismate [cytosol]

263. Chorismate hydroxymutase (rxn01258_c0), EC 5.4.4.2
   Chorismate <-> Isochorismate  (cytosol)

264. menaquinone biosynthesis protein-related (rxn04675_c0), EC 2.2.1.9
   H+ + 2-Oxoglutarate + Isochorismate -> CO2 + Pyruvate + SHCHC  (cytosol)

265. (1R,6R)-6-hydroxy-2-succinylcyclohexa-2,4-diene-1-carboxylate hydrolyase (2-succinylbenzoate-forming) (rxn02832_c0), EC 4.2.1.113
   SHCHC -> H2O + Succinylbenzoate  (cytosol)

266. O-Succinylbenzoate:CoA ligase (AMP-forming) (rxn02831_c0), EC 6.2.1.26
   ATP + CoA + Succinylbenzoate -> PPi + H+ + AMP + Succinylbenzoyl-CoA  (cytosol)

267. O-Succinylbenzoyl-CoA 1,4-dihydroxy-2-naphthoate-lyase (rxn02898_c0), EC 4.1.3.36
   Succinylbenzoyl-CoA -> CoA + 1-4-Dihydroxy-2-naphthoate  (cytosol)

268. 1,4-dihydroxy-2-naphthoate octaprenyltransferase (rxn08333_c0), EC 2.5.1.74
   1-4-Dihydroxy-2-naphthoate + Farnesylfarnesylgeraniol -> PPi + CO2 + 2-Demethylmenaquinol 8  (cytosol)

269. melibiose transport in via symport (rxn05612_c0)
   H+ [extracellular space] + Melibiose [extracellular space] <-> H+ [cytosol] + Melibiose [cytosol]

270. 5-Methyltetrahydrofolate:Corrinoid Co-methyltransferase (rxn06149_c0), EC 2.1.1.258
   H+ + Corrinoid + 5-Methyltetrahydrofolate <-> Tetrahydrofolate + Methylcorrinoid  (cytosol)

271. 1,2 diacylglycerol transport via flipping (periplasm to cytoplasm, n-C18:0) (rxn07917_c0)
   1,2-Diacyl-sn-glycerol dioctadecanoyl [extracellular space] <-> 1,2-Diacyl-sn-glycerol dioctadecanoyl [cytosol]

272. diacylglycerol kinase (n-C18:0) (rxn08299_c0), EC 2.7.1.107
   ATP + 1,2-Diacyl-sn-glycerol dioctadecanoyl -> ADP + 1,2-dioctadecanoyl-sn-glycerol 3-phosphate  (cytosol)

273. CDP-diacylglycerol synthetase (n-C18:0) (rxn08311_c0), EC 2.7.7.41
   CTP + 1,2-dioctadecanoyl-sn-glycerol 3-phosphate -> PPi + H+ + CDP-1,2-dioctadecanoylglycerol  (cytosol)

274. (2E,6E)-farnesyl-diphosphate:isopentenyl-diphosphate farnesyltranstransferase (adding 5 isopentenyl units) (rxn09037_c0), EC 2.5.1.90
   5 Isopentenyldiphosphate + Farnesyldiphosphate -> 5 PPi + 5 H+ + Farnesylfarnesylgeraniol  (cytosol)

275. rxn03890 (rxn03890_c0), EC 2.5.1.84
   Isopentenyldiphosphate + Farnesylfarnesylgeraniol -> PPi + H+ + all-trans-Heptaprenyl diphosphate + (-)-beta-Phellandrene  (cytosol)

276. rxn11337 (rxn11337_c0)
   H+ [extracellular space] + Phenylalanine [extracellular space] <-> H+ [cytosol] + L-Phenylalanine [cytosol]

277. PHEt6 (rxn05306_c0), EC 2.A.3.1.-
   H+ [extracellular space] + L-Phenylalanine [extracellular space] <-> H+ [cytosol] + L-Phenylalanine [cytosol]

278. Glutathione transport via proton symport (rxn12539_c0)
   H+ [extracellular space] + GSH [extracellular space] <-> H+ [cytosol] + GSH [cytosol]

279. Cellobiose transport via proton symport (rxn12598_c0)
   H+ [extracellular space] + CELB [extracellular space] <-> H+ [cytosol] + CELB [cytosol]

280. Siroheme transport via ABC system (rxn90020_c0)
   H2O [cytosol] + ATP [cytosol] + Siroheme [extracellular space] -> Phosphate [cytosol] + H+ [cytosol] + ADP [cytosol] + Siroheme [cytosol]

281. Adenosine 5'-monophosphate phosphohydrolase (rxn00132_c0), EC 3.1.3.5
   H2O + AMP -> Phosphate + Adenosine  (cytosol)

282. Nicotinamide ribonucleotide phosphohydrolase (rxn01670_c0), EC 3.1.3.5
   H2O + Nicotinamide ribonucleotide -> Phosphate + N-Ribosylnicotinamide  (cytosol)

283. Xanthosine 5'-phosphate phosphohydrolase (rxn01961_c0), EC 3.1.3.5
   H2O + XMP -> Phosphate + Xanthosine  (cytosol)

284. prephenate hydro-lyase (decarboxylating; phenylpyruvate-forming) (rxn01000_c0), EC 4.2.1.51
   H+ + Prephenate -> H2O + CO2 + Phenylpyruvate  (cytosol)

285. trans hexadecenoyl-[acp] reductase (NADPH, B-specific) (rxn08393_c0), EC 1.3.1.10, 1.3.1.104, 1.3.1.39
   H+ + NADPH + (2E)-Hexadecenoyl-[acp] <-> NADP + Palmitoyl-ACP  (cytosol)

286. NADP+ 2'-phosphohydrolase (rxn00088_c0), EC 3.1.3.2, 3.1.3.1
   H2O + NADP -> Phosphate + NAD  (cytosol)

287. glycolaldehyde:NAD+ oxidoreductase (rxn00979_c0), EC 1.2.1.21
   H2O + NAD + Glycolaldehyde <-> 2 H+ + NADH + Glycolate  (cytosol)

288. Glycolate:NADP+ oxidoreductase (rxn00324_c0), EC 1.1.1.26
   NADP + Glycolate <-> H+ + Glyoxalate + NADPH  (cytosol)

289. 2'-Deoxyuridine 5'-monophosphate phosphohydrolase (rxn01521_c0), EC 3.1.3.5
   H2O + dUMP -> Phosphate + Deoxyuridine  (cytosol)

290. precorrin-6A reductase (rxn04050_c0), EC 1.3.1.54
   H+ + NADPH + Cobalt-precorrin 6 <-> NADP + Cobalt-precorrin 6B  (cytosol)

291. 3-Phospho-D-glycerate:NAD+ 2-oxidoreductase (rxn01101_c0), EC 1.1.1.95
   NAD + 3-Phosphoglycerate <-> H+ + NADH + 3-Phosphonooxypyruvate  (cytosol)

292. ATP:L-ribulose 5-phosphotransferase (rxn01763_c0), EC 2.7.1.16
   ATP + L-Ribulose -> H+ + ADP + L-ribulose-5-phosphate  (cytosol)

293. Guanosine 5'-monophosphate phosphohydrolase (rxn00913_c0), EC 3.1.3.5
   H2O + GMP -> Phosphate + Guanosine  (cytosol)

294. propanal:NAD+ oxidoreductase (CoA-acylating) (rxn09944_c0), EC 1.2.1.87
   NAD + CoA + Propanal <-> H+ + NADH + Propionyl-CoA  (cytosol)

295. propanoyl-CoA:phosphate propanoyltransferase (rxn00670_c0), EC 2.3.1.222
   Phosphate + Propionyl-CoA <-> CoA + Propionyl phosphate  (cytosol)

296. mannitol transport via PEP:Pyr PTS (rxn05617_c0)
   Phosphoenolpyruvate [cytosol] + D-Mannitol [extracellular space] -> Pyruvate [cytosol] + D-mannitol-1-phosphate [cytosol]

297. D-Mannitol-1-phosphate:NAD+ 5-oxidoreductase (rxn15354_c0), EC 1.1.1.140
   NAD + D-mannitol-1-phosphate <-> H+ + NADH + 6-O-phosphonato-beta-D-fructofuranose  (cytosol)

298. ATP:N-acetyl-D-glucosamine 6-phosphotransferase (rxn00892_c0), EC 2.7.1.59
   ATP + N-Acetyl-D-glucosamine -> H+ + ADP + N-Acetyl-D-glucosamine 6-phosphate  (cytosol)

299. acetyl-CoA:2-oxoglutarate C-acetyltransferase (thioester-hydrolysing, carboxymethyl forming) (rxn00202_c0), EC 2.3.3.14
   H+ + CoA + Homocitrate <-> H2O + 2-Oxoglutarate + Acetyl-CoA  (cytosol)

300. 2-Oxoglutarate dehydrogenase complex (rxn08094_c0), EC 1.8.1.4
   NAD + 2-Oxoglutarate + CoA -> CO2 + NADH + Succinyl-CoA  (cytosol)

301. (1R,2S)-1-hydroxybutane-1,2,4-tricarboxylate:NAD+ oxidoreductase (decarboxylating) (rxn01419_c0), EC 1.1.1.87, 1.1.1.286
   NAD + Homoisocitrate -> CO2 + NADH + 2-Oxoadipate  (cytosol)

302. 2-Hydroxybutane-1,2,4-tricarboxylate hydro-lyase (rxn02466_c0), EC 4.2.1.114
   Homocitrate <-> H2O + cis-Homoaconitate  (cytosol)

303. Homoisocitrate hydro-lyase (rxn03034_c0), EC 4.2.1.114
   Homoisocitrate <-> H2O + cis-Homoaconitate  (cytosol)

304. precorrin-6Y:NADP+ oxidoreductase (rxn03492_c0), EC 1.3.1.54
   NADP + Precorrin 6B <-> H+ + NADPH + Precorrin 6A  (cytosol)

305. Branched chain amino acid:H+ symporter (Leucine) (rxn05243_c0)
   H+ [extracellular space] + L-Leucine [extracellular space] <-> H+ [cytosol] + L-Leucine [cytosol]

306. rxn11877 (rxn11877_c0), EC 5.3.1.-
   H2O + D-Galactosamine 6-phosphate -> H+ + NH3 + D-Tagatose 6-phosphate  (cytosol)

307. n-acetyl galactosamine kinase (rxn90025_c0)
   ATP + N-Acetyl-D-chondrosamine -> ADP + N-Acetyl-D-galactosamine 6-phosphate  (cytosol)

308. Nicotinate D-ribonucleotide phosphohydrolase (rxn02400_c0), EC 3.1.3.5
   H2O + Nicotinate ribonucleotide -> Phosphate + Nicotinate D-ribonucleoside  (cytosol)

309. D-Arginine:oxygen oxidoreductase (deaminating) (rxn02091_c0), EC 1.4.3.3, 1.4.3.19
   H2O + O2 + D-Arginine -> NH3 + H2O2 + 2-Oxo-5-guanidinopentanoate  (cytosol)

310. aldehyde dehydrogenase [NAD(P)+] (rxn09960_c0), EC 1.2.1.5
   H2O + NAD + tetradecanal <-> 2 H+ + NADH + Myristic acid  (cytosol)

311. hydrogen-peroxide:hydrogen-peroxide oxidoreductase (rxn00006_c0), EC 1.11.1.6, 1.11.1.21
   2 H2O2 -> 2 H2O + O2  (cytosol)

312. D-Alanine-Sodium symporter (rxn13660_c0)
   Na+ [extracellular space] + D-Alanine [extracellular space] <-> D-Alanine [cytosol] + Na+ [cytosol]

313. L-lactate reversible transport via proton symport (rxn05602_c0)
   H+ [extracellular space] + L-Lactate [extracellular space] <-> H+ [cytosol] + L-Lactate [cytosol]

314. O-phospho-L-serine phosphohydrolase (rxn00420_c0), EC 3.1.3.3
   H2O + phosphoserine -> Phosphate + L-Serine  (cytosol)

315. D-lactate transport via proton symport (periplasm) (rxn08350_c0)
   H+ [extracellular space] + D-Lactate [extracellular space] <-> H+ [cytosol] + D-Lactate [cytosol]

316. D-serine transport via proton symport (rxn05649_c0), EC 2.A.3.1.-
   H+ [extracellular space] + D-Serine [extracellular space] <-> H+ [cytosol] + D-Serine [cytosol]

317. 5-deoxyadenosine phosphorylase (rxn39250_c0), EC 2.4.2.28
   Phosphate + 5'-Deoxyadenosine -> Adenine + 5-Deoxyribose-1-phosphate  (cytosol)

318. Extracellular xylan degradation (rxn90113_c0), EC 3.2.1.8
   49 H2O + Xylan-b-1-4-e0 -> 50 Xylan-b-1-4-e0  (extracellular space)

319. D-glucose transport in via proton symport (rxn05573_c0)
   D-Glucose [extracellular space] + H+ [extracellular space] -> H+ [cytosol] + D-Glucose [cytosol]

320. rxn06700 (rxn06700_c0), EC 2.4.1.241
   UDP-galactose + MGDG <-> UDP + DGDG  (cytosol)

321. UDP-4-deoxy-4-formamido-L-arabinose:undecaprenyl-phosphate 4-deoxy-4-formamido-L-arabinosyltransferase (rxn07476_c0), EC 2.4.2.53
   H+ + Undecaprenylphosphate + UDP-L-Ara4FN <-> UDP + Undecaprenyl phosphate alpha-L-Ara4FN  (cytosol)

322. Cytidine-5'-monophosphate phosphohydrolase (rxn00363_c0), EC 3.1.3.5
   H2O + CMP -> Phosphate + Cytidine  (cytosol)

323. L-2-amino-3-oxobutanoate decarboxylation (spontaneous) (rxn02666_c0)
   H+ + L-2-Amino-acetoacetate -> CO2 + Aminoacetone  (cytosol)

324. Na+/Proline-L symporter (rxn05221_c0)
   Na+ [extracellular space] + L-Proline [extracellular space] <-> L-Proline [cytosol] + Na+ [cytosol]

325. NAD transport, nuclear through pores (rxn13361_c0)
   NAD [extracellular space] <-> NAD [cytosol]

326. TRANS-RXNAVI-26716.ce (rxn29736_c0)
   GTP [cytosol] + H+ [extracellular space] -> H+ [cytosol] + GTP [extracellular space]

327. Heme transport via ABC system (rxn05148_c0)
   H2O [cytosol] + ATP [cytosol] + Heme [extracellular space] -> Phosphate [cytosol] + H+ [cytosol] + ADP [cytosol] + Heme [cytosol]
   Genes: JAAITA010000003_1_196 or JAAITA010000008_1_118

328. heme-transporting ATPase (rxn09115_c0), EC 3.6.3.41
   H2O [cytosol] + ATP [cytosol] + Heme [cytosol] -> Phosphate [cytosol] + H+ [cytosol] + ADP [cytosol] + Heme [extracellular space]
   Genes: JAAITA010000003_1_196 or JAAITA010000008_1_118

329. zinc transport via ABC system (rxn05150_c0), EC 3.A.1.15.-, 7.2.2.s
   H2O [cytosol] + ATP [cytosol] + Zn2+ [extracellular space] -> Phosphate [cytosol] + H+ [cytosol] + ADP [cytosol] + Zn2+ [cytosol]
   Genes: JAAITA010000001_1_204 or JAAITA010000001_1_242 or JAAITA010000001_1_286 or JAAITA010000003_1_40 or JAAITA010000006_1_116 or JAAITA010000010_1_64

330. Zn2+-exporting ATPase (rxn09388_c0), EC 3.6.3.5, 7.2.2.j
   H2O [cytosol] + ATP [cytosol] + Zn2+ [cytosol] -> Phosphate [cytosol] + H+ [cytosol] + ADP [cytosol] + Zn2+ [extracellular space]
   Genes: JAAITA010000001_1_204 or JAAITA010000001_1_242 or JAAITA010000001_1_286 or JAAITA010000003_1_40 or JAAITA010000006_1_116 or JAAITA010000010_1_64

331. ATP phosphohydrolase (polar-amino-acid-importing) (rxn05151_c0), EC 3.6.3.21
   H2O [cytosol] + ATP [cytosol] + L-Lysine [extracellular space] -> Phosphate [cytosol] + H+ [cytosol] + ADP [cytosol] + L-Lysine [cytosol]
   Genes: JAAITA010000001_1_353

332. L-lysine transport out via proton antiport reversible (rxn05305_c0)
   L-Lysine [cytosol] + H+ [extracellular space] -> H+ [cytosol] + L-Lysine [extracellular space]
   Genes: JAAITA010000001_1_82

333. Lysine transporter (rxn08854_c0)
   L-Lysine [extracellular space] + H+ [extracellular space] <-> H+ [cytosol] + L-Lysine [cytosol]
   Genes: JAAITA010000001_1_82

334. ATP phosphohydrolase (polar-amino-acid-importing) (rxn05154_c0), EC 3.6.3.21, 3.A.1.3.-
   H2O [cytosol] + ATP [cytosol] + L-Arginine [extracellular space] -> Phosphate [cytosol] + H+ [cytosol] + ADP [cytosol] + L-Arginine [cytosol]
   Genes: JAAITA010000001_1_353

335. Arginine symporter (rxn05303_c0)
   L-Arginine [extracellular space] + H+ [extracellular space] <-> H+ [cytosol] + L-Arginine [cytosol]

336. L-arginine transport out via proton antiport (cytoplasm to periplasm) (rxn08154_c0)
   L-Arginine [cytosol] + H+ [extracellular space] -> H+ [cytosol] + L-Arginine [extracellular space]

337. ATP phosphohydrolase (polar-amino-acid-importing) (rxn05155_c0), EC 3.6.3.21, 7.4.2.1
   H2O [cytosol] + ATP [cytosol] + L-Glutamine [extracellular space] -> Phosphate [cytosol] + H+ [cytosol] + ADP [cytosol] + L-Glutamine [cytosol]
   Genes: JAAITA010000001_1_353

338. Na+ Glutamine symporter (rxn05216_c0)
   L-Glutamine [extracellular space] + Na+ [extracellular space] <-> L-Glutamine [cytosol] + Na+ [cytosol]
   Genes: JAAITA010000005_1_117 or JAAITA010000007_1_61 or JAAITA010000011_1_18 or JAAITA010000034_1_15

339. L-glutamine reversible transport via proton symport (rxn09678_c0)
   L-Glutamine [extracellular space] + H+ [extracellular space] <-> H+ [cytosol] + L-Glutamine [cytosol]
   Genes: JAAITA010000005_1_117 or JAAITA010000007_1_61 or JAAITA010000011_1_18 or JAAITA010000034_1_15

340. L-glutamine transport in via proton antiport (vacuolar) (rxn13301_c0)
   L-Glutamine [cytosol] + H+ [extracellular space] -> H+ [cytosol] + L-Glutamine [extracellular space]
   Genes: JAAITA010000005_1_117 or JAAITA010000007_1_61 or JAAITA010000011_1_18 or JAAITA010000034_1_15

341. ornithine transport via ABC system (rxn05156_c0), EC 3.6.3.21
   H2O [cytosol] + ATP [cytosol] + Ornithine [extracellular space] -> Phosphate [cytosol] + H+ [cytosol] + ADP [cytosol] + Ornithine [cytosol]
   Genes: JAAITA010000001_1_353

342. Arginine permease (rxn05628_c0)
   Ornithine [extracellular space] + H+ [extracellular space] <-> H+ [cytosol] + Ornithine [cytosol]
   Genes: JAAITA010000019_1_7

343. ornithine mitochondrial transport via proton antiport (rxn09731_c0)
   Ornithine [cytosol] + H+ [extracellular space] -> H+ [cytosol] + Ornithine [extracellular space]
   Genes: JAAITA010000019_1_7

344. L-ornithine carboxy-lyase (putrescine-forming) (rxn00470_c0), EC 4.1.1.17
   H+ + Ornithine -> CO2 + Putrescine  (cytosol)

345. monosaccharide-transporting ATPase (rxn05160_c0), EC 3.6.3.17
   H2O [cytosol] + ATP [cytosol] + D-Ribose [extracellular space] -> Phosphate [cytosol] + H+ [cytosol] + ADP [cytosol] + D-Ribose [cytosol]
   Genes: JAAITA010000004_1_144 or JAAITA010000018_1_54 or JAAITA010000025_1_4

346. D-ribose transport out via ABC system (rxn05644_c0), EC 3.A.1.2.-
   H2O [cytosol] + ATP [cytosol] + D-Ribose [cytosol] -> Phosphate [cytosol] + H+ [cytosol] + ADP [cytosol] + D-Ribose [extracellular space]
   Genes: JAAITA010000004_1_144 or JAAITA010000018_1_54 or JAAITA010000025_1_4

347. ATP phosphohydrolase (polar-amino-acid-importing) (rxn05164_c0), EC 3.6.3.21
   H2O [cytosol] + ATP [cytosol] + L-Histidine [extracellular space] -> Phosphate [cytosol] + H+ [cytosol] + ADP [cytosol] + L-Histidine [cytosol]

348. HISt2 (rxn05299_c0)
   L-Histidine [extracellular space] + H+ [extracellular space] <-> H+ [cytosol] + L-Histidine [cytosol]
   Genes: JAAITA010000003_1_212

349. L-histidine transport in via proton antiport (vacuolar) (rxn13314_c0)
   L-Histidine [cytosol] + H+ [extracellular space] -> H+ [cytosol] + L-Histidine [extracellular space]
   Genes: JAAITA010000003_1_212

350. Cobalt-ABC transport (rxn05166_c0)
   H2O [cytosol] + ATP [cytosol] + Co2+ [extracellular space] -> Phosphate [cytosol] + H+ [cytosol] + ADP [cytosol] + Co2+ [cytosol]
   Genes: JAAITA010000001_1_204 or JAAITA010000001_1_242 or JAAITA010000001_1_286 or JAAITA010000002_1_93 or JAAITA010000003_1_196 or JAAITA010000008_1_114 or JAAITA010000008_1_115 or JAAITA010000008_1_117 or JAAITA010000008_1_118

351. Cobalt (Co+2) ABC transporter (periplasm) (rxn08239_c0)
   H2O [cytosol] + ATP [cytosol] + Co2+ [cytosol] -> Phosphate [cytosol] + H+ [cytosol] + ADP [cytosol] + Co2+ [extracellular space]
   Genes: JAAITA010000001_1_204 or JAAITA010000001_1_242 or JAAITA010000001_1_286 or JAAITA010000002_1_93 or JAAITA010000003_1_196 or JAAITA010000008_1_114 or JAAITA010000008_1_115 or JAAITA010000008_1_117 or JAAITA010000008_1_118

352. cobalt (Co+2) transport out via proton antiport (periplasm) (rxn08240_c0)
   Co2+ [cytosol] + 2 H+ [extracellular space] <-> 2 H+ [cytosol] + Co2+ [extracellular space]

353. Cobaltochelatase (rxn04045_c0), EC 4.99.1.3
   Precorrin 2 + Co2+ -> 3 H+ + Cobalt-precorrin 2  (cytosol)

354. nickel transport via ABC system (rxn05174_c0), EC 3.6.3.24, 7.2.2.i
   H2O [cytosol] + ATP [cytosol] + Ni2+ [extracellular space] -> Phosphate [cytosol] + H+ [cytosol] + ADP [cytosol] + Ni2+ [cytosol]
   Genes: JAAITA010000001_1_204 or JAAITA010000001_1_286 or JAAITA010000002_1_93 or JAAITA010000003_1_196 or JAAITA010000007_1_56 or JAAITA010000008_1_114 or JAAITA010000008_1_115 or JAAITA010000008_1_117 or JAAITA010000008_1_118 or JAAITA010000011_1_22

355. Nickle (Ni+2) ABC transporter (periplasm) (rxn08989_c0)
   H2O [cytosol] + ATP [cytosol] + Ni2+ [cytosol] -> Phosphate [cytosol] + H+ [cytosol] + ADP [cytosol] + Ni2+ [extracellular space]
   Genes: JAAITA010000001_1_204 or JAAITA010000001_1_286 or JAAITA010000002_1_93 or JAAITA010000003_1_196 or JAAITA010000007_1_56 or JAAITA010000008_1_114 or JAAITA010000008_1_115 or JAAITA010000008_1_117 or JAAITA010000008_1_118 or JAAITA010000011_1_22

356. ATP phosphohydrolase (polar-amino-acid-importing) (rxn05237_c0), EC 3.6.3.21
   H2O [cytosol] + ATP [cytosol] + L-Cysteine [extracellular space] -> Phosphate [cytosol] + H+ [cytosol] + ADP [cytosol] + L-Cysteine [cytosol]
   Genes: JAAITA010000001_1_353 or JAAITA010000001_1_77

357. L-cysteine export via ABC system (cytoplasm to periplasm) (rxn08280_c0)
   H2O [cytosol] + ATP [cytosol] + L-Cysteine [cytosol] -> Phosphate [cytosol] + H+ [cytosol] + ADP [cytosol] + L-Cysteine [extracellular space]
   Genes: JAAITA010000001_1_353 or JAAITA010000001_1_77

358. (R)-4'-Phosphopantothenate:L-cysteine ligase (rxn12512_c0), EC 6.3.2.5, 6.3.2.51
   ATP + L-Cysteine + 4-phosphopantothenate -> PPi + 2 H+ + AMP + (R)-4'-Phosphopantothenoyl-L-cysteine  (cytosol)

359. N-[(R)-4'-Phosphopantothenoyl]-L-cysteine carboxy-lyase (rxn02341_c0), EC 4.1.1.36
   H+ + (R)-4'-Phosphopantothenoyl-L-cysteine -> CO2 + Phosphopantetheine  (cytosol)

360. L-isoleucine transport in via sodium symport (rxn05241_c0)
   Na+ [extracellular space] + L-Isoleucine [extracellular space] <-> L-Isoleucine [cytosol] + Na+ [cytosol]
   Genes: JAAITA010000015_1_75

361. Branched chain amino acid:H+ symporter (Isoleucine) (rxn05244_c0)
   H+ [extracellular space] + L-Isoleucine [extracellular space] <-> H+ [cytosol] + L-Isoleucine [cytosol]
   Genes: JAAITA010000015_1_75

362. L-isoleucine transport in via proton antiport (vacuolar) (rxn13321_c0)
   L-Isoleucine [cytosol] + H+ [extracellular space] -> H+ [cytosol] + L-Isoleucine [extracellular space]
   Genes: JAAITA010000015_1_75

363. L-asparagine transport in via proton symport (rxn05508_c0)
   H+ [extracellular space] + L-Asparagine [extracellular space] <-> H+ [cytosol] + L-Asparagine [cytosol]
   Genes: JAAITA010000005_1_117 or JAAITA010000007_1_61 or JAAITA010000011_1_18 or JAAITA010000034_1_15

364. L-asparagine transport in via proton antiport (vacuolar) (rxn13229_c0)
   L-Asparagine [cytosol] + H+ [extracellular space] -> H+ [cytosol] + L-Asparagine [extracellular space]
   Genes: JAAITA010000005_1_117 or JAAITA010000007_1_61 or JAAITA010000011_1_18 or JAAITA010000034_1_15

365. L-asparagine transport via ABC system (periplasm) (rxn08160_c0), EC 3.6.3.21
   H2O [cytosol] + ATP [cytosol] + L-Asparagine [extracellular space] -> Phosphate [cytosol] + H+ [cytosol] + ADP [cytosol] + L-Asparagine [cytosol]
   Genes: JAAITA010000001_1_353

366. calcium efflux  via ABC system (rxn05513_c0), EC 3.6.3.-, 3.6.3.8, 7.2.2.h
   H2O [cytosol] + ATP [cytosol] + Ca2+ [cytosol] -> Phosphate [cytosol] + H+ [cytosol] + ADP [cytosol] + Ca2+ [extracellular space]
   Genes: JAAITA010000001_1_286 or JAAITA010000007_1_56 or JAAITA010000011_1_22

367. calcium transport via ABC system (rxn10447_c0), EC 3.6.3.-
   H2O [cytosol] + ATP [cytosol] + Ca2+ [extracellular space] -> Phosphate [cytosol] + H+ [cytosol] + ADP [cytosol] + Ca2+ [cytosol]
   Genes: JAAITA010000001_1_286 or JAAITA010000007_1_56 or JAAITA010000011_1_22

368. Cadmium-translocating P-type ATPase (rxn05516_c0), EC 3.6.3.3, 3.6.3.46, 3.A.3.-.-
   H2O [cytosol] + ATP [cytosol] + Cd2+ [cytosol] -> Phosphate [cytosol] + H+ [cytosol] + ADP [cytosol] + Cd2+ [extracellular space]
   Genes: JAAITA010000001_1_204 or JAAITA010000001_1_242 or JAAITA010000001_1_286 or JAAITA010000007_1_56 or JAAITA010000011_1_22

369. cadmium transport in via ABC system (rxn10453_c0)
   H2O [cytosol] + ATP [cytosol] + Cd2+ [extracellular space] -> Phosphate [cytosol] + H+ [cytosol] + ADP [cytosol] + Cd2+ [cytosol]
   Genes: JAAITA010000001_1_204 or JAAITA010000001_1_242 or JAAITA010000001_1_286 or JAAITA010000007_1_56 or JAAITA010000011_1_22

370. Copper-transporting ATPase (rxn05528_c0), EC 3.6.3.-, 3.6.3.4, 3.A.3.-.-
   H2O [cytosol] + ATP [cytosol] + Cu2+ [cytosol] -> Phosphate [cytosol] + H+ [cytosol] + ADP [cytosol] + Cu2+ [extracellular space]
   Genes: JAAITA010000001_1_204 or JAAITA010000001_1_242 or JAAITA010000001_1_286

371. Copper transport via ABC system (rxn10481_c0)
   H2O [cytosol] + ATP [cytosol] + Cu2+ [extracellular space] -> Phosphate [cytosol] + H+ [cytosol] + ADP [cytosol] + Cu2+ [cytosol]
   Genes: JAAITA010000001_1_204 or JAAITA010000001_1_242 or JAAITA010000001_1_286

372. L-methionine transport out via proton antiport (rxn05615_c0)
   L-Methionine [cytosol] + H+ [extracellular space] -> H+ [cytosol] + L-Methionine [extracellular space]
   Genes: JAAITA010000004_1_115

373. L-methionine reversible transport via proton symport (rxn09672_c0)
   H+ [extracellular space] + L-Methionine [extracellular space] <-> H+ [cytosol] + L-Methionine [cytosol]
   Genes: JAAITA010000004_1_115

374. nitrite transport in via proton symport, reversible (rxn05625_c0)
   H+ [extracellular space] + Nitrite [extracellular space] <-> H+ [cytosol] + Nitrite [cytosol]
   Genes: JAAITA010000004_1_132

375. nitrite transport out via proton antiport (rxn05626_c0)
   H+ [extracellular space] + Nitrite [cytosol] -> H+ [cytosol] + Nitrite [extracellular space]
   Genes: JAAITA010000004_1_132